Valine, leucine and isoleucine degradation in Bacteroides intestinalis CAG:315
Subsystem of 1263048.0 (lanl/friendlyNets), a genome-scale metabolic model of Bacteroides intestinalis CAG:315. It holds 4 reactions and 3 genes.
The model file names no subsystems; reactions are grouped by the subsystem or pathway that their identifiers have in BiGG, VMH, KEGG or MetaCyc, so a group may be only a fragment of its pathway.

1. L-Isoleucine:2-oxoglutarate aminotransferase, EC 2.6.1.42
   L-Isoleucine + 2-Oxoglutarate ⇌ 3MOP + L-Glutamate  (cytosol)
   Genes: CDD91026.1

2. L-Valine:2-oxoglutarate aminotransferase, EC 2.6.1.42, 2.6.1.6
   L-Valine + 2-Oxoglutarate ⇌ L-Glutamate + 3-Methyl-2-oxobutanoate  (cytosol)
   Genes: CDD91026.1

3. L-Leucine:2-oxoglutarate aminotransferase, EC 2.6.1.42, 2.6.1.6, 2.6.1.67
   2-Oxoglutarate + L-Leucine ⇌ 4MOP + L-Glutamate  (cytosol)
   Genes: CDD91026.1

4. (R)-Methylmalonyl-CoA CoA-carbonylmutase, EC 5.4.99.2
   L-methylmalonyl-CoA ⇌ Succinyl-CoA  (cytosol)
   Genes: CDD96007.1 or CDD98116.1